Xylene degradation in Sulfolobus acidocaldarius (strain ATCC 33909 / DSM 639 / JCM 8929 / NBRC 15157 / NCIMB 11770)
Subsystem of Path2Models BMID000000141484, a genome-scale metabolic model of Sulfolobus acidocaldarius (strain ATCC 33909 / DSM 639 / JCM 8929 / NBRC 15157 / NCIMB 11770). It holds 3 reactions and 6 genes.
The model assigns no subsystems; reactions are grouped by the KEGG pathway of their KEGG reaction, so a group may be only a fragment of its pathway. Arrows are two-way because the pipeline did not curate directions.

- H(+) + 2-Hydroxy-6-keto-2,4-heptadienoate ⇌ 3-methylcatechol + dioxygen in the intracellular. 3-Methylcatechol:oxygen 2,3-oxidoreductase(decyclizing) (EC 1.13.11.-, 1.13.11.2), encoded by hpaD [Saci_2295] or MetaCyc_GH9J_2251_MONOMER. KEGG R04089.
- H(+) + 2-Hydroxy-5-methyl-cis,cis-muconic semialdehyde ⇌ dioxygen + 4-methylcatechol in the intracellular. 4-Methylcatechol:oxygen 2,3-oxidoreductase(decyclizing) (EC 1.13.11.2), encoded by hpaD [Saci_2295] or MetaCyc_GH9J_2251_MONOMER. KEGG R05295.
- H(+) + NADH(2-) + acetyl-CoA(4-) ⇌ CoA + acetaldehyde + NAD(+) in the intracellular. acetaldehyde:NAD+ oxidoreductase (CoA-acetylating) (EC 1.2.1.10), encoded by MetaCyc_GH9J_165_MONOMER or MetaCyc_GH9J_1080_MONOMER or MetaCyc_GH9J_1707_MONOMER or MetaCyc_GH9J_1905_MONOMER. KEGG R00228.

Genes: hpaD, MetaCyc_GH9J_2251_MONOMER, MetaCyc_GH9J_165_MONOMER, MetaCyc_GH9J_1080_MONOMER, MetaCyc_GH9J_1707_MONOMER, MetaCyc_GH9J_1905_MONOMER